Glycerophospholipid metabolism in Campylobacter jejuni subsp jejuni CF93 6
Subsystem of AGORA2 Campylobacter jejuni subsp jejuni CF93 6, a genome-scale metabolic model of Campylobacter jejuni subsp jejuni CF93 6, version 2.01. It holds 137 reactions and 35 genes.

- S-Adenosyl-L-homocysteine + H2O → Adenine + S-Ribosyl-L-homocysteine in the cytosol. S-adenosylhomocysteine nucleosidase (EC 3.2.2.9), no gene assigned.
- 14-methyl-hexa-decanoyl-ACP + CoA ⇌ acyl carrier protein + fa12coa,Anteiso-C17:0 CoA Anteisoheptadecanoyl-CoA in the cytosol. 14-methyl-hexa-decanoyl-ACP[acyl-carrier-protein] transferase (EC 2.3.1.180), encoded by CJJCF936_RS05300 or WP_002851630.1.
- 2-methylbutanoyl-CoA(4-) + acyl carrier protein ⇌ 2-methylbutanoyl-ACP,2-methylbutyryl-ACP + CoA in the cytosol. 2-methylbutanoyl-CoA[acyl-carrier-protein] transferase (EC 2.3.1.180), encoded by WP_002851630.1 or CJJCF936_RS05300.
- 12-methyl-tetra-decanoyl-ACP + CoA ⇌ acyl carrier protein + fa4coa,Anteiso-C15:0 CoA Anteisopentadecanoyl-CoA in the cytosol. 12-methyl-tetra-decanoyl-ACP[acyl-carrier-protein] transferase (EC 2.3.1.180), encoded by WP_002851630.1 or CJJCF936_RS05300.
- acyl carrier protein + isobutyryl-CoA(4-) ⇌ 2-methylpropionyl-ACP,isobutyryl-ACP + CoA in the cytosol. 2-methylpropionyl-CoA[acyl-carrier-protein] transferase (EC 2.3.1.180), encoded by WP_002851630.1 or CJJCF936_RS05300.
- 14-methyl-pentadecanoyl-ACP + CoA ⇌ acyl carrier protein + fa6coa,Iso-C16:0 CoA Isohexadecanoyl-CoA in the cytosol. 14-methyl-pentadecanoyl-ACP[acyl-carrier-protein] transferase (EC 2.3.1.180), encoded by CJJCF936_RS05300 or WP_002851630.1.
- 15-methyl-hexa-decanoyl-ACP + CoA ⇌ acyl carrier protein + fa11coa, Iso-C17:0 CoA Isoheptadecanoyl-CoA in the cytosol. 15-methyl-hexa-decanoyl-ACP[acyl-carrier-protein] transferase (EC 2.3.1.180), encoded by WP_002851630.1 or CJJCF936_RS05300.
- 13-methyl-tetra-decanoyl-ACP + CoA ⇌ acyl carrier protein + fa3coa,Iso-C15:0 CoA Isopentadecanoyl-CoA in the cytosol. 13-methyl-tetra-decanoyl-ACP[acyl-carrier-protein] transferase (EC 2.3.1.180), encoded by WP_002851630.1 or CJJCF936_RS05300.
- 12-methyl-tridecanoyl-ACP + CoA ⇌ acyl carrier protein + fa1coa,Iso-C14:0 CoA Isotetradecanoyl-CoA in the cytosol. 12-methyl-tridecanoyl-ACP[acyl-carrier-protein] transferase (EC 2.3.1.180), encoded by CJJCF936_RS05300 or WP_002851630.1.
- acyl carrier protein + Isovaleryl-CoA ⇌ 3-methylbutanoyl-ACP,isovaleryl-ACP + CoA in the cytosol. 3-methylbutanoyl-CoA[acyl-carrier-protein] transferase (EC 2.3.1.180), encoded by CJJCF936_RS05300 or WP_002851630.1.
- acyl carrier protein + Malonyl-CoA → CoA + Malonyl-[acyl-carrier protein] in the cytosol. Malonyl CoAacyl carrier protein S malonyltransferase, encoded by CJJCF936_RS05300 or WP_002851630.1.
- CoA + Palmitoyl-ACP (n-C16:0ACP) ⇌ acyl carrier protein + Palmitoyl-CoA (n-C16:0CoA) in the cytosol. hexadecanoyl-ACP[acyl-carrier-protein] transferase (EC 2.3.1.180), encoded by WP_002851630.1 or CJJCF936_RS05300.
- CoA + Octadecanoyl-ACP (n-C18:0ACP) ⇌ acyl carrier protein + Stearoyl-CoA (n-C18:0CoA) in the cytosol. stearyl-ACP[acyl-carrier-protein] transferase (EC 2.3.1.180), encoded by CJJCF936_RS05300 or WP_002851630.1.
- CoA + Myristoyl-ACP (n-C14:0ACP) ⇌ acyl carrier protein + Tetradecanoyl-CoA (n-C14:0CoA) in the cytosol. tetradecanoyl-ACP[acyl-carrier-protein] transferase (EC 2.3.1.180), encoded by CJJCF936_RS05300 or WP_002851630.1.
- 1-tetradecanoyl-sn-glycerol 3-phosphate + Tetradecanoyl-CoA (n-C14:0CoA) → CoA + 1,2-ditetradecanoyl-sn-glycerol 3-phosphate in the cytosol. myristoyl-1-acylglycerol-3-phosphate O-acyltransferase (EC 2.3.1.51), encoded by WP_002858620.1 or CJJCF936_RS07420.
- CTP + H+ + 1,2-ditetradecanoyl-sn-glycerol 3-phosphate → CDP-1,2-ditetradecanoylglycerol + Diphosphate in the cytosol. CDP-diacylglycerol synthetase (n-C14:0) (EC 2.7.7.41), encoded by CJJCF936_RS03165 or WP_002869557.1.
- CDP-1,2-ditetradecanoylglycerol + Glycerol 3-phosphate → CMP + H+ + Phosphatidylglycerophosphate (ditetradecanoyl, n-C14:0) in the cytosol. Phosphatidylglycerol synthase (n-C14:0) (EC 2.7.8.5), encoded by CJJCF936_RS01000 or WP_002853053.1.
- H2O + Phosphatidylglycerophosphate (ditetradecanoyl, n-C14:0) → Phosphatidylglycerol (ditetradecanoyl, n-C14:0) + phosphate in the cytosol. phosphatidylglycerol phosphate phosphatase (n-C14:0) (EC 3.1.3.27), encoded by CJJCF936_RS06495 or WP_002851418.1.
- CDP-1,2-ditetradecanoylglycerol + L-serine → CMP + H+ + phosphatidylserine (ditetradecanoyl, n-C14:0) in the cytosol. Phosphatidylserine syntase (n-C14:0) (EC 2.7.8.8), encoded by CJJCF936_RS01525 or WP_002852812.1.
- H+ + phosphatidylserine (ditetradecanoyl, n-C14:0) → CO2 + phosphatidylethanolamine (ditetradecanoyl, n-C14:0) in the cytosol. Phosphatidylserine decarboxylase (n-C14:0) (EC 4.1.1.65), encoded by CJJCF936_RS02480 or WP_002852690.1.
- 1-octadecanoyl-sn-glycerol 3-phosphate + Stearoyl-CoA (n-C18:0CoA) → CoA + 1,2-dioctadecanoyl-sn-glycerol 3-phosphate in the cytosol. stearoyl-1-acylglycerol-3-phosphate O-acyltransferase (EC 2.3.1.51), encoded by CJJCF936_RS07420 or WP_002858620.1.
- CTP + H+ + 1,2-dioctadecanoyl-sn-glycerol 3-phosphate → CDP-1,2-dioctadecanoylglycerol + Diphosphate in the cytosol. CDP-diacylglycerol synthetase (n-C18:0) (EC 2.7.7.41), encoded by CJJCF936_RS03165 or WP_002869557.1.
- CDP-1,2-dioctadecanoylglycerol + Glycerol 3-phosphate → CMP + H+ + Phosphatidylglycerophosphate (dioctadecanoyl, n-C18:0) in the cytosol. Phosphatidylglycerol synthase (n-C18:0) (EC 2.7.8.5), encoded by CJJCF936_RS01000 or WP_002853053.1.
- H2O + Phosphatidylglycerophosphate (dioctadecanoyl, n-C18:0) → Phosphatidylglycerol (dioctadecanoyl, n-C18:0) + phosphate in the cytosol. phosphatidylglycerol phosphate phosphatase (n-C18:0) (EC 3.1.3.27), encoded by WP_002851418.1 or CJJCF936_RS06495.
- 2 Phosphatidylglycerol (dioctadecanoyl, n-C18:0) ⇌ cardiolipin (tetraoctadecanoyl, n-C18:0) + Glycerol in the cytosol. stearoyl-cardiolipin synthase (EC 2.7.8.-), no gene assigned.
- 2 Phosphatidylglycerol (14-methyl-hexadecanoyl, anteiso-C17) ⇌ cardiolipin (14-methyl-hexadecanoyl, anteiso-C17) + Glycerol in the cytosol. anteisoheptadecanoyl-cardiolipin synthase (EC 2.7.8.-), no gene assigned.
- 2 Phosphatidylglycerol (15-methyl-hexadecanoyl, iso-C17) ⇌ cardiolipin (15-methyl-hexadecanoyl, iso-C17) + Glycerol in the cytosol. isoheptadecanoyl-cardiolipin synthase (EC 2.7.8.-), no gene assigned.
- CDP-1,2-dioctadecanoylglycerol + L-serine → CMP + H+ + phosphatidylserine (dioctadecanoyl, n-C18:0) in the cytosol. Phosphatidylserine syntase (n-C18:0) (EC 2.7.8.8), encoded by WP_002852812.1 or CJJCF936_RS01525.
- H+ + phosphatidylserine (dioctadecanoyl, n-C18:0) → CO2 + phosphatidylethanolamine (dioctadecanoyl, n-C18:0) in the cytosol. Phosphatidylserine decarboxylase (n-C18:0) (EC 4.1.1.65), encoded by WP_002852690.1 or CJJCF936_RS02480.
- 1-hexadecanoyl-sn-glycerol 3-phosphate + Palmitoyl-CoA (n-C16:0CoA) → CoA + 1,2-dihexadecanoyl-sn-glycerol 3-phosphate in the cytosol. palmitoyl-1-acylglycerol-3-phosphate O-acyltransferase (EC 2.3.1.51), encoded by CJJCF936_RS07420 or WP_002858620.1.
- CTP + H+ + 1,2-dihexadecanoyl-sn-glycerol 3-phosphate → CDP-1,2-dihexadecanoylglycerol + Diphosphate in the cytosol. CDP-diacylglycerol synthetase (n-C16:0) (EC 2.7.7.41), encoded by WP_002869557.1 or CJJCF936_RS03165.
- CDP-1,2-dihexadecanoylglycerol + Glycerol 3-phosphate → CMP + H+ + Phosphatidylglycerophosphate (dihexadecanoyl, n-C16:0) in the cytosol. Phosphatidylglycerol synthase (n-C16:0) (EC 2.7.8.5), encoded by WP_002853053.1 or CJJCF936_RS01000.
- H2O + Phosphatidylglycerophosphate (dihexadecanoyl, n-C16:0) → Phosphatidylglycerol (dihexadecanoyl, n-C16:0) + phosphate in the cytosol. phosphatidylglycerol phosphate phosphatase (n-C16:0) (EC 3.1.3.27), encoded by WP_002851418.1 or CJJCF936_RS06495.
- CDP-1,2-dihexadecanoylglycerol + L-serine → CMP + H+ + phosphatidylserine (dihexadecanoyl, n-C16:0) in the cytosol. Phosphatidylserine syntase (n-C16:0) (EC 2.7.8.8), encoded by CJJCF936_RS01525 or WP_002852812.1.
- H+ + phosphatidylserine (dihexadecanoyl, n-C16:0) → CO2 + phosphatidylethanolamine (dihexadecanoyl, n-C16:0) in the cytosol. Phosphatidylserine decarboxylase (n-C16:0) (EC 4.1.1.65), encoded by CJJCF936_RS02480 or WP_002852690.1.
- 1-isotetradecanoyl-sn-glycerol 3-phosphate (12-methyl-tridecanoyl, iso-C14) + fa1coa,Iso-C14:0 CoA Isotetradecanoyl-CoA → CoA + H+ + 1,2-diisotetradecanoyl-sn-glycerol 3-phosphate (12-methyl-tridecanoyl, iso-C14) in the cytosol. isotetradecanoyl-1-acylglycerol-3-phosphate O-acyltransferase (EC 2.3.1.51), encoded by WP_002858620.1 or CJJCF936_RS07420.
- CTP + H+ + 1,2-diisotetradecanoyl-sn-glycerol 3-phosphate (12-methyl-tridecanoyl, iso-C14) → CDP-1,2-diisotetradecanoylglycerol (12-methyl-tridecanoyl, iso-C14) + Diphosphate in the cytosol. isotetradecanoyl-phosphatidate cytidylyltransferase (EC 2.7.7.41), encoded by CJJCF936_RS03165 or WP_002869557.1.
- CDP-1,2-diisotetradecanoylglycerol (12-methyl-tridecanoyl, iso-C14) + Glycerol 3-phosphate → CMP + H+ + Phosphatidylglycerophosphate (12-methyltridecanoyl, iso-C14) in the cytosol. isotetradecanoyl-CDPdiacylglycerolsn-glycerol-3-phosphate 3-phosphatidyltransferase (EC 2.7.8.5), encoded by WP_002853053.1 or CJJCF936_RS01000.
- H2O + Phosphatidylglycerophosphate (12-methyltridecanoyl, iso-C14) → Phosphatidylglycerol (12-methyltridecanoyl, iso-C14) + phosphate in the cytosol. isotetradecanoyl-Phosphatidylglycerophosphate phosphohydrolase (EC 3.1.3.27), encoded by WP_002851418.1 or CJJCF936_RS06495.
- CDP-1,2-diisotetradecanoylglycerol (12-methyl-tridecanoyl, iso-C14) + L-serine → CMP + H+ + Phosphatidylserine (12-methyl-tridecanoyl, iso-C14) in the cytosol. isotetradecanoyl-CDPdiacylglycerol-serine O-phosphatidyltransferase (EC 2.7.8.8), encoded by WP_002852812.1 or CJJCF936_RS01525.
- H+ + Phosphatidylserine (12-methyl-tridecanoyl, iso-C14) → CO2 + Phosphatidylethanolamine (12-methyl-tridecanoyl, iso-C14) in the cytosol. isotetradecanoyl-phosphatidylserine decarboxylase (EC 4.1.1.65), encoded by WP_002852690.1 or CJJCF936_RS02480.
- Glycerol 3-phosphate + H+ + fa1coa,Iso-C14:0 CoA Isotetradecanoyl-CoA → 1-isotetradecanoyl-sn-glycerol 3-phosphate (12-methyl-tridecanoyl, iso-C14) + CoA in the cytosol. isotetradecanoyl-glycerol-3-phosphate O-acyltransferase (EC 2.3.1.15), encoded by WP_002854681.1 or (CJJCF936_RS08360 and CJJCF936_RS08220).
- 1-isopentadecanoyl-sn-glycerol 3-phosphate (13-methyl-tetradecanoyl, iso-C15) + fa3coa,Iso-C15:0 CoA Isopentadecanoyl-CoA → CoA + H+ + 1,2-diisopentadecanoyl-sn-glycerol 3-phosphate (13-methyl-tetradecanoyl, iso-C15) in the cytosol. isopentadecanoyl-1-acylglycerol-3-phosphate O-acyltransferase (EC 2.3.1.51), encoded by WP_002858620.1 or CJJCF936_RS07420.
- CTP + H+ + 1,2-diisopentadecanoyl-sn-glycerol 3-phosphate (13-methyl-tetradecanoyl, iso-C15) → CDP-1,2-diisopentadecanoylglycerol (13-methyl-tetradecanoyl, iso-C15) + Diphosphate in the cytosol. isopentadecanoyl-phosphatidate cytidylyltransferase (EC 2.7.7.41), encoded by WP_002869557.1 or CJJCF936_RS03165.
- CDP-1,2-diisopentadecanoylglycerol (13-methyl-tetradecanoyl, iso-C15) + Glycerol 3-phosphate → CMP + H+ + Phosphatidylglycerophosphate (13-methyltetradecanoyl, iso-C15) in the cytosol. isopentadecanoyl-CDPdiacylglycerolsn-glycerol-3-phosphate 3-phosphatidyltransferase (EC 2.7.8.5), encoded by WP_002853053.1 or CJJCF936_RS01000.
- H2O + Phosphatidylglycerophosphate (13-methyltetradecanoyl, iso-C15) → Phosphatidylglycerol (13-methyltetradecanoyl, iso-C15) + phosphate in the cytosol. isopentadecanoyl-Phosphatidylglycerophosphate phosphohydrolase (EC 3.1.3.27), encoded by WP_002851418.1 or CJJCF936_RS06495.
- CDP-1,2-diisopentadecanoylglycerol (13-methyl-tetradecanoyl, iso-C15) + L-serine → CMP + H+ + Phosphatidylserine (13-methyl-tetradecanoyl, iso-C15) in the cytosol. isopentadecanoyl-CDPdiacylglycerol-serine O-phosphatidyltransferase (EC 2.7.8.8), encoded by CJJCF936_RS01525 or WP_002852812.1.
- H+ + Phosphatidylserine (13-methyl-tetradecanoyl, iso-C15) → CO2 + Phosphatidylethanolamine (13-methyl-tetradecanoyl, iso-C15) in the cytosol. isopentadecanoyl-phosphatidylserine decarboxylase (EC 4.1.1.65), encoded by WP_002852690.1 or CJJCF936_RS02480.
- Glycerol 3-phosphate + H+ + fa3coa,Iso-C15:0 CoA Isopentadecanoyl-CoA → 1-isopentadecanoyl-sn-glycerol 3-phosphate (13-methyl-tetradecanoyl, iso-C15) + CoA in the cytosol. isopentadecanoyl-glycerol-3-phosphate O-acyltransferase (EC 2.3.1.15), encoded by WP_002854681.1 or (CJJCF936_RS08360 and CJJCF936_RS08220).
- 1-isoheptadecanoyl-sn-glycerol 3-phosphate (15-methyl-hexadecanoyl, iso-C17) + fa11coa, Iso-C17:0 CoA Isoheptadecanoyl-CoA → CoA + 1,2-diisoheptadecanoyl-sn-glycerol 3-phosphate (15-methyl-hexadecanoyl, iso-C17) in the cytosol. isoheptadecanoyl-1-acylglycerol-3-phosphate O-acyltransferase (EC 2.3.1.51), encoded by CJJCF936_RS07420 or WP_002858620.1.
- CTP + H+ + 1,2-diisoheptadecanoyl-sn-glycerol 3-phosphate (15-methyl-hexadecanoyl, iso-C17) → CDP-1,2-diisoheptadecanoylglycerol (15-methyl-hexadecanoyl, iso-C17) + Diphosphate in the cytosol. isoheptadecanoyl-phosphatidate cytidylyltransferase (EC 2.7.7.41), encoded by WP_002869557.1 or CJJCF936_RS03165.
- CDP-1,2-diisoheptadecanoylglycerol (15-methyl-hexadecanoyl, iso-C17) + Glycerol 3-phosphate → CMP + H+ + Phosphatidylglycerophosphate (15-methyl-hexadecanoyl, iso-C17) in the cytosol. isoheptadecanoyl-CDPdiacylglycerolsn-glycerol-3-phosphate 3-phosphatidyltransferase (EC 2.7.8.5), encoded by CJJCF936_RS01000 or WP_002853053.1.
- H2O + Phosphatidylglycerophosphate (15-methyl-hexadecanoyl, iso-C17) → Phosphatidylglycerol (15-methyl-hexadecanoyl, iso-C17) + phosphate in the cytosol. isoheptadecanoyl-Phosphatidylglycerophosphate phosphohydrolase (EC 3.1.3.27), encoded by CJJCF936_RS06495 or WP_002851418.1.
- CDP-1,2-diisoheptadecanoylglycerol (15-methyl-hexadecanoyl, iso-C17) + L-serine → CMP + H+ + Phosphatidylserine (15-methyl-hexadecanoyl, iso-C17) in the cytosol. isoheptadecanoyl-CDPdiacylglycerol-serine O-phosphatidyltransferase (EC 2.7.8.8), encoded by CJJCF936_RS01525 or WP_002852812.1.
- H+ + Phosphatidylserine (15-methyl-hexadecanoyl, iso-C17) → CO2 + Phosphatidylethanolamine (15-methyl-hexadecanoyl, iso-C17) in the cytosol. isoheptadecanoyl-phosphatidylserine decarboxylase (EC 4.1.1.65), encoded by WP_002852690.1 or CJJCF936_RS02480.
- Glycerol 3-phosphate + fa11coa, Iso-C17:0 CoA Isoheptadecanoyl-CoA → 1-isoheptadecanoyl-sn-glycerol 3-phosphate (15-methyl-hexadecanoyl, iso-C17) + CoA in the cytosol. isoheptadecanoyl-glycerol-3-phosphate O-acyltransferase (EC 2.3.1.15), encoded by WP_002854681.1 or (CJJCF936_RS08220 and CJJCF936_RS08360).
- 1-isohexadecanoyl-sn-glycerol 3-phosphate (14-methyl-pentadecanoyl, iso-C16) + fa6coa,Iso-C16:0 CoA Isohexadecanoyl-CoA → CoA + H+ + 1,2-diisohexadecanoyl-sn-glycerol 3-phosphate (14-methyl-pentadecanoyl, iso-C16) in the cytosol. isohexadecanoyl-1-acylglycerol-3-phosphate O-acyltransferase (EC 2.3.1.51), encoded by CJJCF936_RS07420 or WP_002858620.1.
- CTP + H+ + 1,2-diisohexadecanoyl-sn-glycerol 3-phosphate (14-methyl-pentadecanoyl, iso-C16) → CDP-1,2-diisohexadecanoylglycerol (14-methyl-pentadecanoyl, iso-C16) + Diphosphate in the cytosol. isohexadecanoyl-phosphatidate cytidylyltransferase (EC 2.7.7.41), encoded by CJJCF936_RS03165 or WP_002869557.1.
- CDP-1,2-diisohexadecanoylglycerol (14-methyl-pentadecanoyl, iso-C16) + Glycerol 3-phosphate → CMP + H+ + Phosphatidylglycerophosphate (14-methylpentadecanoyl, iso-C16) in the cytosol. isohexadecanoyl-CDPdiacylglycerolsn-glycerol-3-phosphate 3-phosphatidyltransferase (EC 2.7.8.5), encoded by WP_002853053.1 or CJJCF936_RS01000.
- H2O + Phosphatidylglycerophosphate (14-methylpentadecanoyl, iso-C16) → Phosphatidylglycerol (14-methylpentadecanoyl, iso-C16) + phosphate in the cytosol. isohexadecanoyl-Phosphatidylglycerophosphate phosphohydrolase (EC 3.1.3.27), encoded by WP_002851418.1 or CJJCF936_RS06495.
- CDP-1,2-diisohexadecanoylglycerol (14-methyl-pentadecanoyl, iso-C16) + L-serine → CMP + H+ + Phosphatidylserine (14-methyl-pentadecanoyl, iso-C16) in the cytosol. isohexadecanoyl-CDPdiacylglycerol-serine O-phosphatidyltransferase (EC 2.7.8.8), encoded by WP_002852812.1 or CJJCF936_RS01525.
- H+ + Phosphatidylserine (14-methyl-pentadecanoyl, iso-C16) → CO2 + Phosphatidylethanolamine (14-methyl-pentadecanoyl, iso-C16) in the cytosol. isohexadecanoyl-phosphatidylserine decarboxylase (EC 4.1.1.65), encoded by WP_002852690.1 or CJJCF936_RS02480.
- Glycerol 3-phosphate + H+ + fa6coa,Iso-C16:0 CoA Isohexadecanoyl-CoA → 1-isohexadecanoyl-sn-glycerol 3-phosphate (14-methyl-pentadecanoyl, iso-C16) + CoA in the cytosol. isohexadecanoyl-glycerol-3-phosphate O-acyltransferase (EC 2.3.1.15), encoded by WP_002854681.1 or (CJJCF936_RS08220 and CJJCF936_RS08360).
- 1-anteisopentadecanoyl-sn-glycerol 3-phosphate (12-methyl-tetradecanoyl, anteiso-C15) + fa4coa,Anteiso-C15:0 CoA Anteisopentadecanoyl-CoA → CoA + H+ + 1,2-dianteisopentadecanoyl-sn-glycerol 3-phosphate (12-methyl-tetradecanoyl, anteiso-C15) in the cytosol. anteisopentadecanoyl-1-acylglycerol-3-phosphate O-acyltransferase (EC 2.3.1.51), encoded by CJJCF936_RS07420 or WP_002858620.1.
- CTP + H+ + 1,2-dianteisopentadecanoyl-sn-glycerol 3-phosphate (12-methyl-tetradecanoyl, anteiso-C15) → CDP-1,2-dianteisopentadecanoylglycerol (12-methyl-tetradecanoyl, anteiso-C15) + Diphosphate in the cytosol. anteisopentadecanoyl-phosphatidate cytidylyltransferase (EC 2.7.7.41), encoded by CJJCF936_RS03165 or WP_002869557.1.
- CDP-1,2-dianteisopentadecanoylglycerol (12-methyl-tetradecanoyl, anteiso-C15) + Glycerol 3-phosphate → CMP + H+ + Phosphatidylglycerophosphate (12-methyl-tetradecanoyl, anteiso-C15) in the cytosol. anteisopentadecanoyl-CDPdiacylglycerolsn-glycerol-3-phosphate 3-phosphatidyltransferase (EC 2.7.8.5), encoded by CJJCF936_RS01000 or WP_002853053.1.
- H2O + Phosphatidylglycerophosphate (12-methyl-tetradecanoyl, anteiso-C15) → Phosphatidylglycerol (12-methyl-tetradecanoyl, anteiso-C15) + phosphate in the cytosol. anteisopentadecanoyl-Phosphatidylglycerophosphate phosphohydrolase (EC 3.1.3.27), encoded by CJJCF936_RS06495 or WP_002851418.1.
- CDP-1,2-dianteisopentadecanoylglycerol (12-methyl-tetradecanoyl, anteiso-C15) + L-serine → CMP + H+ + Phosphatidylserine (12-methyl-tetradecanoyl, anteiso-C15) in the cytosol. anteisopentadecanoyl-CDPdiacylglycerol-serine O-phosphatidyltransferase (EC 2.7.8.8), encoded by CJJCF936_RS01525 or WP_002852812.1.
- H+ + Phosphatidylserine (12-methyl-tetradecanoyl, anteiso-C15) → CO2 + Phosphatidylethanolamine (12-methyl-tetradecanoyl, anteiso-C15) in the cytosol. anteisopentadecanoyl-phosphatidylserine decarboxylase (EC 4.1.1.65), encoded by CJJCF936_RS02480 or WP_002852690.1.
- fa4coa,Anteiso-C15:0 CoA Anteisopentadecanoyl-CoA + Glycerol 3-phosphate + H+ → 1-anteisopentadecanoyl-sn-glycerol 3-phosphate (12-methyl-tetradecanoyl, anteiso-C15) + CoA in the cytosol. anteisopentadecanoyl-glycerol-3-phosphate O-acyltransferase (EC 2.3.1.15), encoded by WP_002854681.1 or (CJJCF936_RS08220 and CJJCF936_RS08360).
- 1-anteisoheptadecanoyl-sn-glycerol 3-phosphate (14-methyl-hexadecanoyl, anteiso-C17) + fa12coa,Anteiso-C17:0 CoA Anteisoheptadecanoyl-CoA → CoA + 1,2-dianteisoheptadecanoyl-sn-glycerol 3-phosphate (14-methyl-hexadecanoyl, anteiso-C17) in the cytosol. anteisoheptadecanoyl-1-acylglycerol-3-phosphate O-acyltransferase (EC 2.3.1.51), encoded by WP_002858620.1 or CJJCF936_RS07420.
- CTP + H+ + 1,2-dianteisoheptadecanoyl-sn-glycerol 3-phosphate (14-methyl-hexadecanoyl, anteiso-C17) → CDP-1,2-dianteisoheptadecanoylglycerol (14-methyl-hexadecanoyl, anteiso-C17) + Diphosphate in the cytosol. anteisoheptadecanoyl-phosphatidate cytidylyltransferase (EC 2.7.7.41), encoded by CJJCF936_RS03165 or WP_002869557.1.
- CDP-1,2-dianteisoheptadecanoylglycerol (14-methyl-hexadecanoyl, anteiso-C17) + Glycerol 3-phosphate → CMP + H+ + Phosphatidylglycerophosphate (14-methyl-hexadecanoyl, anteiso-C17) in the cytosol. anteisoheptadecanoyl-CDPdiacylglycerolsn-glycerol-3-phosphate 3-phosphatidyltransferase (EC 2.7.8.5), encoded by CJJCF936_RS01000 or WP_002853053.1.
- H2O + Phosphatidylglycerophosphate (14-methyl-hexadecanoyl, anteiso-C17) → Phosphatidylglycerol (14-methyl-hexadecanoyl, anteiso-C17) + phosphate in the cytosol. anteisoheptadecanoyl-Phosphatidylglycerophosphate phosphohydrolase (EC 3.1.3.27), encoded by WP_002851418.1 or CJJCF936_RS06495.
- CDP-1,2-dianteisoheptadecanoylglycerol (14-methyl-hexadecanoyl, anteiso-C17) + L-serine → CMP + H+ + Phosphatidylserine (14-methyl-hexadecanoyl, anteiso-C17) in the cytosol. anteisoheptadecanoyl-CDPdiacylglycerol-serine O-phosphatidyltransferase (EC 2.7.8.8), encoded by WP_002852812.1 or CJJCF936_RS01525.
- H+ + Phosphatidylserine (14-methyl-hexadecanoyl, anteiso-C17) → CO2 + Phosphatidylethanolamine (14-methyl-hexadecanoyl, anteiso-C17) in the cytosol. anteisoheptadecanoyl-phosphatidylserine decarboxylase (EC 4.1.1.65), encoded by WP_002852690.1 or CJJCF936_RS02480.
- fa12coa,Anteiso-C17:0 CoA Anteisoheptadecanoyl-CoA + Glycerol 3-phosphate → 1-anteisoheptadecanoyl-sn-glycerol 3-phosphate (14-methyl-hexadecanoyl, anteiso-C17) + CoA in the cytosol. anteisoheptadecanoyl-glycerol-3-phosphate O-acyltransferase (EC 2.3.1.15), encoded by WP_002854681.1 or (CJJCF936_RS08220 and CJJCF936_RS08360).
- N-Acyl-L-amino acid + H2O ⇌ R total + H+ + L-2-Amino acid in the cytosol. N-Acyl-L-amino-acid amidohydrolase, encoded by WP_002852981.1.
- Choline + NADP+ ⇌ betaine aldehyde + H+ + NADPH in the cytosol. Choline dehydrogenase (NADP), encoded by CJJCF936_RS06210 or WP_002864264.1.
- 1,2-Diacyl-sn-glycerol (didodecanoyl, n-C12:0) + ATP → ADP + H+ + 1,2-didodecanoyl-sn-glycerol 3-phosphate in the cytosol. diacylglycerol kinase (n-C12:0) (EC 2.7.1.107), encoded by WP_002851707.1 or CJJCF936_RS04660.
- CTP + H+ + 1,2-didodecanoyl-sn-glycerol 3-phosphate → CDP-1,2-didodecanoylglycerol + Diphosphate in the cytosol. CDP-diacylglycerol synthetase (n-C12:0) (EC 2.7.7.41), encoded by WP_002869557.1 or CJJCF936_RS03165.
- CDP-1,2-didodecanoylglycerol + Glycerol 3-phosphate → CMP + H+ + Phosphatidylglycerophosphate (didodecanoyl, n-C12:0) in the cytosol. Phosphatidylglycerol synthase (n-C12:0) (EC 2.7.8.5), encoded by CJJCF936_RS01000 or WP_002853053.1.
- H2O + Phosphatidylglycerophosphate (didodecanoyl, n-C12:0) → Phosphatidylglycerol (didodecanoyl, n-C12:0) + phosphate in the cytosol. phosphatidylglycerol phosphate phosphatase (n-C14:0) (EC 3.1.3.27), encoded by WP_002851418.1 or CJJCF936_RS06495.
- CDP-1,2-didodecanoylglycerol + L-serine → CMP + H+ + phosphatidylserine (didodecanoyl, n-C12:0) in the cytosol. Phosphatidylserine syntase (n-C12:0) (EC 2.7.8.8), encoded by CJJCF936_RS01525 or WP_002852812.1.
- H+ + phosphatidylserine (didodecanoyl, n-C12:0) → CO2 + phosphatidylethanolamine (didodecanoyl, n-C12:0) in the cytosol. Phosphatidylserine decarboxylase (n-C12:0) (EC 4.1.1.65), encoded by CJJCF936_RS02480 or WP_002852690.1.
- 1,2-Diacyl-sn-glycerol (ditetradecanoyl, n-C14:0) + ATP → ADP + H+ + 1,2-ditetradecanoyl-sn-glycerol 3-phosphate in the cytosol. diacylglycerol kinase (n-C14:0) (EC 2.7.1.107), encoded by CJJCF936_RS04660 or WP_002851707.1.
- 1,2-Diacyl-sn-glycerol (ditetradec-7-enoyl, n-C14:1) + ATP → ADP + H+ + 1,2-ditetradec-7-enoyl-sn-glycerol 3-phosphate in the cytosol. diacylglycerol kinase (n-C14:1) (EC 2.7.1.107), encoded by CJJCF936_RS04660 or WP_002851707.1.
- CTP + H+ + 1,2-ditetradec-7-enoyl-sn-glycerol 3-phosphate → CDP-1,2-ditetradec-7-enoylglycerol + Diphosphate in the cytosol. CDP-diacylglycerol synthetase (n-C14:1) (EC 2.7.7.41), encoded by WP_002869557.1 or CJJCF936_RS03165.
- CDP-1,2-ditetradec-7-enoylglycerol + Glycerol 3-phosphate → CMP + H+ + Phosphatidylglycerophosphate (ditetradec-7-enoyl, n-C14:1) in the cytosol. Phosphatidylglycerol synthase (n-C14:1) (EC 2.7.8.5), encoded by CJJCF936_RS01000 or WP_002853053.1.
- H2O + Phosphatidylglycerophosphate (ditetradec-7-enoyl, n-C14:1) → Phosphatidylglycerol (ditetradec-7-enoyl, n-C14:1) + phosphate in the cytosol. phosphatidylglycerol phosphate phosphatase (n-C14:1) (EC 3.1.3.27), encoded by CJJCF936_RS06495 or WP_002851418.1.
- CDP-1,2-ditetradec-7-enoylglycerol + L-serine → CMP + H+ + phosphatidylserine (ditetradec-7-enoyl, n-C14:1) in the cytosol. Phosphatidylserine syntase (n-C14:1) (EC 2.7.8.8), encoded by WP_002852812.1 or CJJCF936_RS01525.
- H+ + phosphatidylserine (ditetradec-7-enoyl, n-C14:1) → CO2 + phosphatidylethanolamine (ditetradec-7-enoyl, n-C14:1) in the cytosol. Phosphatidylserine decarboxylase (n-C14:1) (EC 4.1.1.65), encoded by CJJCF936_RS02480 or WP_002852690.1.
- 1,2-Diacyl-sn-glycerol (dihexadecanoyl, n-C16:0) + ATP → ADP + H+ + 1,2-dihexadecanoyl-sn-glycerol 3-phosphate in the cytosol. diacylglycerol kinase (n-C16:0) (EC 2.7.1.107), encoded by WP_002851707.1 or CJJCF936_RS04660.
- 1,2-Diacyl-sn-glycerol (dihexadec-9-enoyl, n-C16:1) + ATP → ADP + H+ + 1,2-dihexadec-9-enoyl-sn-glycerol 3-phosphate in the cytosol. diacylglycerol kinase (n-C16:1) (EC 2.7.1.107), encoded by WP_002851707.1 or CJJCF936_RS04660.
- CTP + H+ + 1,2-dihexadec-9-enoyl-sn-glycerol 3-phosphate → CDP-1,2-dihexadec-9-enoylglycerol + Diphosphate in the cytosol. CDP-diacylglycerol synthetase (n-C16:1) (EC 2.7.7.41), encoded by CJJCF936_RS03165 or WP_002869557.1.
- CDP-1,2-dihexadec-9-enoylglycerol + Glycerol 3-phosphate → CMP + H+ + Phosphatidylglycerophosphate (dihexadec-9-enoyl, n-C16:1) in the cytosol. Phosphatidylglycerol synthase (n-C16:1) (EC 2.7.8.5), encoded by CJJCF936_RS01000 or WP_002853053.1.
- H2O + Phosphatidylglycerophosphate (dihexadec-9-enoyl, n-C16:1) → Phosphatidylglycerol (dihexadec-9-enoyl, n-C16:1) + phosphate in the cytosol. phosphatidylglycerol phosphate phosphatase (n-C16:1) (EC 3.1.3.27), encoded by WP_002851418.1 or CJJCF936_RS06495.
- CDP-1,2-dihexadec-9-enoylglycerol + L-serine → CMP + H+ + phosphatidylserine (dihexadec-9-enoyl, n-C16:1) in the cytosol. Phosphatidylserine syntase (n-C16:1) (EC 2.7.8.8), encoded by CJJCF936_RS01525 or WP_002852812.1.
- H+ + phosphatidylserine (dihexadec-9-enoyl, n-C16:1) → CO2 + phosphatidylethanolamine (dihexadec-9enoyl, n-C16:1) in the cytosol. Phosphatidylserine decarboxylase (n-C16:1) (EC 4.1.1.65), encoded by WP_002852690.1 or CJJCF936_RS02480.
- 1,2-Diacyl-sn-glycerol (dioctadecanoyl, n-C18:0) + ATP → ADP + H+ + 1,2-dioctadecanoyl-sn-glycerol 3-phosphate in the cytosol. diacylglycerol kinase (n-C18:0) (EC 2.7.1.107), encoded by WP_002851707.1 or CJJCF936_RS04660.
- 1,2-Diacyl-sn-glycerol (dioctadec-11-enoyl, n-C18:1) + ATP → ADP + H+ + 1,2-dioctadec-11-enoyl-sn-glycerol 3-phosphate in the cytosol. diacylglycerol kinase (n-C18:1) (EC 2.7.1.107), encoded by WP_002851707.1 or CJJCF936_RS04660.
- CTP + H+ + 1,2-dioctadec-11-enoyl-sn-glycerol 3-phosphate → CDP-1,2-dioctadec-11-enoylglycerol + Diphosphate in the cytosol. CDP-diacylglycerol synthetase (n-C18:1) (EC 2.7.7.41), encoded by CJJCF936_RS03165 or WP_002869557.1.
- CDP-1,2-dioctadec-11-enoylglycerol + Glycerol 3-phosphate → CMP + H+ + Phosphatidylglycerophosphate (dioctadec-11-enoyl, n-C18:1) in the cytosol. Phosphatidylglycerol synthase (n-C18:1) (EC 2.7.8.5), encoded by WP_002853053.1 or CJJCF936_RS01000.
- H2O + Phosphatidylglycerophosphate (dioctadec-11-enoyl, n-C18:1) → Phosphatidylglycerol (dioctadec-11-enoyl, n-C18:1) + phosphate in the cytosol. phosphatidylglycerol phosphate phosphatase (n-C18:1) (EC 3.1.3.27), encoded by CJJCF936_RS06495 or WP_002851418.1.
- CDP-1,2-dioctadec-11-enoylglycerol + L-serine → CMP + H+ + phosphatidylserine (dioctadec-11-enoyl, n-C18:1) in the cytosol. Phosphatidylserine syntase (n-C18:1) (EC 2.7.8.8), encoded by WP_002852812.1 or CJJCF936_RS01525.
- H+ + phosphatidylserine (dioctadec-11-enoyl, n-C18:1) → CO2 + phosphatidylethanolamine (dioctadec-11-enoyl, n-C18:1) in the cytosol. Phosphatidylserine decarboxylase (n-C18:1) (EC 4.1.1.65), encoded by WP_002852690.1 or CJJCF936_RS02480.
- (2-Aminoethyl)phosphonate + CTP + H+ → CMP-2-aminoethylphosphonate + Diphosphate in the cytosol. Ethanolamine-Phosphate Cytidylyltransferase (EC 2.7.7.14), encoded by CJJCF936_RS03430.
- Dodecanoyl-ACP (n-C12:0ACP) + Glycerol 3-phosphate → 1-acyl-sn-glycerol 3-phosphate(2-) + acyl carrier protein in the cytosol. glycerol-3-phosphate acyltransferase (C12:0) (EC 2.3.1.15), encoded by WP_002854681.1 or (CJJCF936_RS08220 and CJJCF936_RS08360).
- 1-acyl-sn-glycerol 3-phosphate(2-) + Dodecanoyl-ACP (n-C12:0ACP) → acyl carrier protein + 1,2-didodecanoyl-sn-glycerol 3-phosphate in the cytosol. 1-tetradecanoyl-sn-glycerol 3-phosphate O-acyltransferase (n-C12:0) (EC 2.3.1.51), encoded by CJJCF936_RS07420 or WP_002858620.1.
- Glycerol 3-phosphate + Myristoyl-ACP (n-C14:0ACP) → 1-tetradecanoyl-sn-glycerol 3-phosphate + acyl carrier protein in the cytosol. glycerol-3-phosphate acyltransferase (C14:0) (EC 2.3.1.15), encoded by WP_002854681.1 or (CJJCF936_RS08220 and CJJCF936_RS08360).
- 1-tetradecanoyl-sn-glycerol 3-phosphate + Myristoyl-ACP (n-C14:0ACP) → acyl carrier protein + 1,2-ditetradecanoyl-sn-glycerol 3-phosphate in the cytosol. 1-tetradecanoyl-sn-glycerol 3-phosphate O-acyltransferase (n-C14:0) (EC 2.3.1.51), encoded by WP_002858620.1 or CJJCF936_RS07420.
- Glycerol 3-phosphate + cis-tetradec-7-enoyl-[acyl-carrier protein] (n-C14:1) → 1-tetradec-7-enoyl-sn-glycerol 3-phosphate + acyl carrier protein in the cytosol. glycerol-3-phosphate acyltransferase (C14:1) (EC 2.3.1.15), encoded by WP_002854681.1 or (CJJCF936_RS08360 and CJJCF936_RS08220).
- 1-tetradec-7-enoyl-sn-glycerol 3-phosphate + cis-tetradec-7-enoyl-[acyl-carrier protein] (n-C14:1) → acyl carrier protein + 1,2-ditetradec-7-enoyl-sn-glycerol 3-phosphate in the cytosol. 1-tetradec-7-enoyl-sn-glycerol 3-phosphate O-acyltransferase (n-C14:1) (EC 2.3.1.51), encoded by CJJCF936_RS07420 or WP_002858620.1.
- Glycerol 3-phosphate + Palmitoyl-ACP (n-C16:0ACP) → 1-hexadecanoyl-sn-glycerol 3-phosphate + acyl carrier protein in the cytosol. glycerol-3-phosphate acyltransferase (C16:0) (EC 2.3.1.15), encoded by WP_002854681.1 or (CJJCF936_RS08220 and CJJCF936_RS08360).
- 1-hexadecanoyl-sn-glycerol 3-phosphate + Palmitoyl-ACP (n-C16:0ACP) → acyl carrier protein + 1,2-dihexadecanoyl-sn-glycerol 3-phosphate in the cytosol. 1-hexadecanoyl-sn-glycerol 3-phosphate O-acyltransferase (n-C16:0) (EC 2.3.1.51), encoded by CJJCF936_RS07420 or WP_002858620.1.
- Glycerol 3-phosphate + cis-hexadec-9-enoyl-[acyl-carrier protein] (n-C16:1) → 1-hexadec-9-enoyl-sn-glycerol 3-phosphate + acyl carrier protein in the cytosol. glycerol-3-phosphate acyltransferase (C16:1) (EC 2.3.1.15), encoded by WP_002854681.1 or (CJJCF936_RS08220 and CJJCF936_RS08360).
- 1-hexadec-9-enoyl-sn-glycerol 3-phosphate + cis-hexadec-9-enoyl-[acyl-carrier protein] (n-C16:1) → acyl carrier protein + 1,2-dihexadec-9-enoyl-sn-glycerol 3-phosphate in the cytosol. 1-hexadec-7-enoyl-sn-glycerol 3-phosphate O-acyltransferase (n-C16:1) (EC 2.3.1.51), encoded by WP_002858620.1 or CJJCF936_RS07420.
- Glycerol 3-phosphate + Octadecanoyl-ACP (n-C18:0ACP) → 1-octadecanoyl-sn-glycerol 3-phosphate + acyl carrier protein in the cytosol. glycerol-3-phosphate acyltransferase (C18:0) (EC 2.3.1.15), encoded by WP_002854681.1 or (CJJCF936_RS08220 and CJJCF936_RS08360).
- 1-octadecanoyl-sn-glycerol 3-phosphate + Octadecanoyl-ACP (n-C18:0ACP) → acyl carrier protein + 1,2-dioctadecanoyl-sn-glycerol 3-phosphate in the cytosol. 1-octadecanoyl-sn-glycerol 3-phosphate O-acyltransferase (n-C18:0) (EC 2.3.1.51), encoded by WP_002858620.1 or CJJCF936_RS07420.
- Glycerol 3-phosphate + cis-octadec-11-enoyl-[acyl-carrier protein] (n-C18:1) → 1-octadec-11-enoyl-sn-glycerol 3-phosphate + acyl carrier protein in the cytosol. glycerol-3-phosphate acyltransferase (C18:1) (EC 2.3.1.15), encoded by WP_002854681.1 or (CJJCF936_RS08220 and CJJCF936_RS08360).
- 1-octadec-11-enoyl-sn-glycerol 3-phosphate + cis-octadec-11-enoyl-[acyl-carrier protein] (n-C18:1) → acyl carrier protein + 1,2-dioctadec-11-enoyl-sn-glycerol 3-phosphate in the cytosol. 1-octadec-7-enoyl-sn-glycerol 3-phosphate O-acyltransferase (n-C18:1) (EC 2.3.1.51), encoded by WP_002858620.1 or CJJCF936_RS07420.
- Glycerol 3-phosphate + NAD+ ⇌ Dihydroxyacetone phosphate + H+ + NADH in the cytosol. Glycerol-3-Phosphate Dehydrogenase (NAD) (EC 1.1.1.94), encoded by CJJCF936_RS01910 or CJJCF936_RS01910.
- Acyl coenzyme A + Dihydroxyacetone phosphate ⇌ 1-acylglycerone 3-phosphate(2-) + CoA + H+ in the cytosol. Acyl-CoA:glycerone-phosphate O-acyltransferase, encoded by WP_002783526.1 or CJJCF936_RS00845.
- Glycerol 3-phosphate + NADP+ → Dihydroxyacetone phosphate + H+ + NADPH in the cytosol. glycerol-3-phosphate dehydrogenase (NADP) (EC 1.1.1.94), encoded by CJJCF936_RS01910 or CJJCF936_RS01910.
- Glycerol 3-phosphate + Ubiquinone-8 → Dihydroxyacetone phosphate + Ubiquinol-8 in the cytosol. glycerol-3-phosphate dehydrogenase (ubiquinone-8) (EC 1.1.99.5), encoded by WP_002852803.1.
- FAD + Glycerol 3-phosphate → Dihydroxyacetone phosphate + FADH2 in the cytosol. glycerol 3 phosphate dehydrogenase FAD irreversible, encoded by WP_002852803.1.
- cholesterol + Phosphatidylcholine → lysophosphatidylcholine + cholesterol ester in the cytosol. Phosphatidylcholine:Sterol O-Acyltransferase (EC 2.3.1.43), encoded by WP_002816245.1 or CJJCF936_RS08475.
- 2-Acyl-Sn-Glycero-3-Phosphocholine ⇌ lysophosphatidylcholine in the cytosol. Lysolecithin 2,3-acylmutase, encoded by WP_002854369.1 or CJJCF936_RS08210 or CJJCF936_RS03445.
- 1,2-Dianteisoheptadecanoyl-sn-glycerol + ATP → ADP + H+ + 1,2-dianteisoheptadecanoyl-sn-glycerol 3-phosphate (14-methyl-hexadecanoyl, anteiso-C17) in the cytosol. anteisoheptadecanoyl-Diacylglycerol kinase (EC 2.7.1.107), encoded by CJJCF936_RS04660 or WP_002851707.1.
- 1,2-Dianteisopentadecanoyl-sn-glycerol + ATP → ADP + H+ + 1,2-dianteisopentadecanoyl-sn-glycerol 3-phosphate (12-methyl-tetradecanoyl, anteiso-C15) in the cytosol. anteisopentadecanoyl-Diacylglycerol kinase (EC 2.7.1.107), encoded by WP_002851707.1 or CJJCF936_RS04660.
- 1,2-Diisoheptadecanoyl-sn-glycerol + ATP → ADP + H+ + 1,2-diisoheptadecanoyl-sn-glycerol 3-phosphate (15-methyl-hexadecanoyl, iso-C17) in the cytosol. isoheptadecanoyl-Diacylglycerol kinase (EC 2.7.1.107), encoded by WP_002851707.1 or CJJCF936_RS04660.
- 1,2-Diisohexadecanoyl-sn-glycerol + ATP → ADP + H+ + 1,2-diisohexadecanoyl-sn-glycerol 3-phosphate (14-methyl-pentadecanoyl, iso-C16) in the cytosol. isohexadecanoyl-Diacylglycerol kinase (EC 2.7.1.107), encoded by WP_002851707.1 or CJJCF936_RS04660.
- 1,2-Diisopentadecanoyl-sn-glycerol + ATP → ADP + H+ + 1,2-diisopentadecanoyl-sn-glycerol 3-phosphate (13-methyl-tetradecanoyl, iso-C15) in the cytosol. isopentadecanoyl-Diacylglycerol kinase (EC 2.7.1.107), encoded by WP_002851707.1 or CJJCF936_RS04660.
- 1,2-Diisotetradecanoyl-sn-glycerol + ATP → ADP + H+ + 1,2-diisotetradecanoyl-sn-glycerol 3-phosphate (12-methyl-tridecanoyl, iso-C14) in the cytosol. isotetradecanoyl-Diacylglycerol kinase (EC 2.7.1.107), encoded by WP_002851707.1 or CJJCF936_RS04660.
- N-methylethanolaminium phosphate(1-) + CTP + H+ ⇌ CDP-N-methylethanolamine + Diphosphate in the cytosol. CTP:N-methylethanolamine-phosphate cytidylyltransferase, encoded by CJJCF936_RS06480.
- CTP + O-phosphonatoethanaminium(1-) + H+ → CDP-ethanolamine(1-) + Diphosphate in the cytosol. Phosphoethanolamine Cytidyltransferase (EC 2.7.7.14), encoded by CJJCF936_RS03430.
- 1-alkyl 2-acylglycerol + CDP-ethanolamine(1-) + H+ → 1-alkyl 2-acylglycerol 3-phosphoethanolamine + CMP + H2O in the cytosol. Alkyl Acylglycerol Phosphoethanolamine Transferase, encoded by CJJCF936_RS07830 or WP_002858494.1.